Tryptophan metabolism in Brevibacillus massiliensis
Subsystem of 1118054.3 (emmamglass/ProbioticsAndWomensHealth), a genome-scale metabolic model of Brevibacillus massiliensis. It holds 18 reactions and 26 genes.
The model file names no subsystems; reactions are grouped by the subsystem or pathway that their identifiers have in BiGG, VMH, KEGG or MetaCyc, so a group may be only a fragment of its pathway.
Identifiers like lagg:B0E33_10030 are KEGG genes, often of other species, which seem to stand in for this genome's matching genes.

1. Indole Acetamide Hydrolase, EC 3.5.1.4
   Indole-3-acetamide + H2O → Indoleacetate + NH3  (cytosol)
   Genes: lagg:B0E33_10030 or bbe:BBR47_52900 or dca:Desca_1371 or pgq:FK545_11985 or sti:Sthe_1222 or pjd:Pjdr2_5004 or vei:Veis_0353 or ptb:DER53_03820

2. 3-Indoleacetonitrile aminohydrolase, EC 3.5.5.1
   3-Indoleacetonitrile + 2 H2O ⇌ NH3 + Indoleacetate  (cytosol)
   Genes: bagr:BA6348_16400 or dpd:Deipe_0671

3. Indole-3-acetaldehyde:NAD+ oxidoreductase, EC 1.2.1.3
   Indoleacetaldehyde + H2O + NAD ⇌ NADH + 2 H+ + Indoleacetate  (cytosol)
   Genes: anx:ACH33_09655 or bagr:BA6348_15460 or lao:AOX59_02530 or sld:T261_0279 or cnc:CNE_BB1p05400

4. Tryptamine:Oxygen Oxidoreductase(Deaminating), EC 1.4.3.22, 1.4.3.4, 1.4.3.6
   Tryptamine + H2O + O2 → NH3 + H2O2 + Indoleacetaldehyde  (cytosol)
   Genes: pmw:B2K_07800

5. Serotonin Oxidase, EC 1.4.3.4
   Serotonin + H2O + O2 → NH3 + H2O2 + 5-Hydroxyindoleacetaldehyde  (cytosol)
   Genes: pmw:B2K_07800

6. 5-Hydroxyindoleacetaldehyde:NAD+ oxidoreductase, EC 1.2.1.3
   5-Hydroxyindoleacetaldehyde + H2O + NAD ⇌ 5-Hydroxyindoleacetate + NADH + 2 H+  (cytosol)
   Genes: anx:ACH33_09655 or bagr:BA6348_15460 or lao:AOX59_02530 or sld:T261_0279 or cnc:CNE_BB1p05400

7. 3-Hydroxykynurenamine:Oxygen Oxidoreductase(Deaminating)(Flavin-Containing), EC 1.4.3.4
   3-Hydroxykynurenamine + O2 → Quinoline-4,8-diol + NH3 + H2O2  (cytosol)
   Genes: pmw:B2K_07800

8. 5-Hydroxykynurenamine:Oxygen Oxidoreductase(Deaminating)(Flavin-Containing), EC 1.4.3.4
   5-Hydroxykynurenamine + O2 → Quinoline-4,6-diol + NH3 + H2O2  (cytosol)
   Genes: pmw:B2K_07800

9. 2-Aminomuconate Aminohydrolase, EC 3.5.99.5
   o-Aminomuconate + H2O → NH3 + 4-Oxalocrotonate  (cytosol)
   Genes: xba:C7S18_00565 or sufl:FIL70_14010

10. Aryl-formylamine amidohydrolase, EC 3.5.1.9
   5-Hydroxy-N-formylkynurenine + H2O ⇌ 5-Hydroxykynurenine + Formate + H+  (cytosol)
   Genes: smu:SMU_1172c or cohn:KCTCHS21_44330 or pbut:DTO10_06330

11. Arylformamidase, EC 3.5.1.9
   N-Formylkynurenine + H2O ⇌ L-Kynurenine + Formate + H+  (cytosol)
   Genes: smu:SMU_1172c or cohn:KCTCHS21_44330 or pbut:DTO10_06330

12. N-Formylanthranilate amidohydrolase, EC 3.5.1.9
   Formylanthranilate + H2O ⇌ Formate + H+ + Anthranilate  (cytosol)
   Genes: smu:SMU_1172c or cohn:KCTCHS21_44330 or pbut:DTO10_06330

13. Anthranilate,Fad:Oxygen Oxidoreductase (3-Hydroxylating), EC 1.14.14.8
   O2 + Anthranilate + FADH2 → 3-Hydroxyanthranilate + H2O + FAD  (cytosol)
   Genes: pbj:VN24_18680 or bko:CKF48_21905

14. Hydorogen-peroxide:hydrogen-peroxide oxidoreductase, EC 1.11.1.21, 1.11.1.6
   4 O2 + 2 3-Hydroxyanthranilate → 2 O2- + Cinnavalininate + 2 H2O2 + 2 H+  (cytosol)
   Genes: pow:IJ21_45190

15. L-Kynurenine hydrolase, EC 3.7.1.3
   L-Kynurenine + H2O → L-Alanine + H+ + Anthranilate  (cytosol)
   Genes: bsj:UP17_19400

16. 3-Hydroxy-L-kynurenine hydrolase, EC 3.7.1.3
   3-Hydroxy-L-kynurenine + H2O → L-Alanine + H+ + 3-Hydroxyanthranilate  (cytosol)
   Genes: bsj:UP17_19400

17. L-tryptophan:oxygen 2,3-oxidoreductase (decyclizing), EC 1.13.11.11, 1.13.11.52
   O2 + L-Tryptophan → N-Formylkynurenine  (cytosol)
   Genes: pbut:DTO10_06325

18. Formylkynurenine hydrolase, EC 3.7.1.3
   H2O + N-Formylkynurenine → L-Alanine + H+ + Formylanthranilate  (cytosol)
   Genes: bsj:UP17_19400

Genes: lagg:B0E33_10030, bbe:BBR47_52900, dca:Desca_1371, pgq:FK545_11985, sti:Sthe_1222, pjd:Pjdr2_5004, vei:Veis_0353, ptb:DER53_03820, bagr:BA6348_16400, dpd:Deipe_0671, anx:ACH33_09655, bagr:BA6348_15460, lao:AOX59_02530, sld:T261_0279, cnc:CNE_BB1p05400, pmw:B2K_07800, pbj:VN24_18680, bko:CKF48_21905, xba:C7S18_00565, sufl:FIL70_14010, smu:SMU_1172c, cohn:KCTCHS21_44330, pbut:DTO10_06330, bsj:UP17_19400, pbut:DTO10_06325, pow:IJ21_45190